Fructose and mannose metabolism in an organism or community that the file does not name
Subsystem of lane122s000544_bin.1.s (franciscozorrilla/soil_auxo), a genome-scale metabolic model of an organism or community that the file does not name. It holds 3 reactions and 3 genes.
The model file names no subsystems; reactions are grouped by the subsystem or pathway that their identifiers have in BiGG, VMH, KEGG or MetaCyc, so a group may be only a fragment of its pathway.

1. A6PAG
   ATP + D-Galactose → ADP + D-Galactose 6-phosphate + H+  (cytosol)

2. D Fructose 1 phosphate D glyceraldehyde 3 phosphate lyase, EC 4.1.2.13
   D-Fructose 1-phosphate ⇌ Dihydroxyacetone phosphate + D-Glyceraldehyde  (cytosol)
   Genes: NODE_1_length_2128098_cov_95_834538_1980 or NODE_4_length_224704_cov_143_460336_54

3. Mannose 1 phosphate guanylyltransferase, EC 2.7.7.13
   GTP + H+ + D-Mannose 1-phosphate → GDP-D-mannose + Diphosphate  (cytosol)
   Genes: NODE_2_length_1020987_cov_112_926153_913